# Metabolic pathways - Dermochelys coriacea (leatherback sea turtle) (part 1 of 13)
KEGG pathway dcc01100
Organism: Dermochelys coriacea (leatherback sea turtle) (Eukaryotes > Animals > Reptiles > Testudines)
Genes are placed on KEGG's reference pathway by orthology. The organism may not use every step.
Class: Pathway map

[Fatty acid biosynthesis, elongation (module M00083, complete in this genome)]
1. Acetyl-[acyl-carrier protein] + Malonyl-[acyl-carrier protein] <=> Acetoacetyl-[acp]. Acetyl-[acyl-carrier protein] + Malonyl-[acyl-carrier protein] <=> Acetoacetyl-[acp] + CO2 + Acyl-carrier protein (R04355, EC 2.3.1.179, 2.3.1.85). Catalysed by fatty acid synthase, animal type: FASN (119842806); 3-oxoacyl-[acyl-carrier-protein] synthase II: OXSM (119850878).
2. Acetoacetyl-[acp] <=> (3R)-3-Hydroxybutanoyl-[acyl-carrier protein]. (3R)-3-Hydroxybutanoyl-[acyl-carrier protein] + NADP+ <=> Acetoacetyl-[acp] + NADPH + H+ (R04533, EC 2.3.1.85, 1.1.1.-). Catalysed by fatty acid synthase, animal type: FASN; carbonyl reductase 4 / 3-oxoacyl-[acyl-carrier protein] reductase beta subunit: CBR4 (119854818).
3. (3R)-3-Hydroxybutanoyl-[acyl-carrier protein] <=> But-2-enoyl-[acyl-carrier protein]. (3R)-3-Hydroxybutanoyl-[acyl-carrier protein] <=> But-2-enoyl-[acyl-carrier protein] + H2O (R04428, EC 2.3.1.85, 4.2.1.-). Catalysed by fatty acid synthase, animal type: FASN; 3-hydroxyacyl-thioester dehydratase, animal type: HTD2 (119858832).
4. But-2-enoyl-[acyl-carrier protein] <=> Butyryl-[acp]. Butyryl-[acp] + NADP+ <=> But-2-enoyl-[acyl-carrier protein] + NADPH + H+ (R04430, EC 2.3.1.85, 1.3.1.-). Catalysed by fatty acid synthase, animal type: FASN; mitochondrial enoyl-[acyl-carrier protein] reductase / trans-2-enoyl-CoA reductase: MECR (119845459).
5. Butyryl-[acp] + Malonyl-[acyl-carrier protein] <=> 3-Oxohexanoyl-[acp]. Butyryl-[acp] + Malonyl-[acyl-carrier protein] <=> 3-Oxohexanoyl-[acp] + CO2 + Acyl-carrier protein (R04952, EC 2.3.1.179, 2.3.1.85). Catalysed by fatty acid synthase, animal type: FASN; 3-oxoacyl-[acyl-carrier-protein] synthase II: OXSM.
6. 3-Oxohexanoyl-[acp] <=> (3R)-3-Hydroxyhexanoyl-[acyl-carrier protein]. (3R)-3-Hydroxyhexanoyl-[acyl-carrier protein] + NADP+ <=> 3-Oxohexanoyl-[acp] + NADPH + H+ (R04953, EC 2.3.1.85, 1.1.1.-). Catalysed by fatty acid synthase, animal type: FASN; carbonyl reductase 4 / 3-oxoacyl-[acyl-carrier protein] reductase beta subunit: CBR4.
7. (3R)-3-Hydroxyhexanoyl-[acyl-carrier protein] <=> trans-Hex-2-enoyl-[acp]. (3R)-3-Hydroxyhexanoyl-[acyl-carrier protein] <=> trans-Hex-2-enoyl-[acp] + H2O (R04954, EC 2.3.1.85, 4.2.1.-). Catalysed by fatty acid synthase, animal type: FASN; 3-hydroxyacyl-thioester dehydratase, animal type: HTD2.
8. trans-Hex-2-enoyl-[acp] <=> Hexanoyl-[acp]. Hexanoyl-[acp] + NADP+ <=> trans-Hex-2-enoyl-[acp] + NADPH + H+ (R04956, EC 2.3.1.85, 1.3.1.-). Catalysed by fatty acid synthase, animal type: FASN; mitochondrial enoyl-[acyl-carrier protein] reductase / trans-2-enoyl-CoA reductase: MECR.
9. Hexanoyl-[acp] + Malonyl-[acyl-carrier protein] <=> 3-Oxooctanoyl-[acp]. Hexanoyl-[acp] + Malonyl-[acyl-carrier protein] <=> 3-Oxooctanoyl-[acp] + CO2 + Acyl-carrier protein (R04957, EC 2.3.1.179, 2.3.1.85). Catalysed by fatty acid synthase, animal type: FASN; 3-oxoacyl-[acyl-carrier-protein] synthase II: OXSM.
10. 3-Oxooctanoyl-[acp] <=> (3R)-3-Hydroxyoctanoyl-[acyl-carrier protein]. (3R)-3-Hydroxyoctanoyl-[acyl-carrier protein] + NADP+ <=> 3-Oxooctanoyl-[acp] + NADPH + H+ (R04536, EC 2.3.1.85, 1.1.1.-). Catalysed by fatty acid synthase, animal type: FASN; carbonyl reductase 4 / 3-oxoacyl-[acyl-carrier protein] reductase beta subunit: CBR4.
11. (3R)-3-Hydroxyoctanoyl-[acyl-carrier protein] <=> trans-Oct-2-enoyl-[acp]. (3R)-3-Hydroxyoctanoyl-[acyl-carrier protein] <=> trans-Oct-2-enoyl-[acp] + H2O (R04537, EC 2.3.1.85, 4.2.1.-). Catalysed by fatty acid synthase, animal type: FASN; 3-hydroxyacyl-thioester dehydratase, animal type: HTD2.
12. trans-Oct-2-enoyl-[acp] <=> Octanoyl-[acp]. Octanoyl-[acp] + NADP+ <=> trans-Oct-2-enoyl-[acp] + NADPH + H+ (R04959, EC 2.3.1.85, 1.3.1.-). Catalysed by fatty acid synthase, animal type: FASN; mitochondrial enoyl-[acyl-carrier protein] reductase / trans-2-enoyl-CoA reductase: MECR.
13. Octanoyl-[acp] + Malonyl-[acyl-carrier protein] <=> 3-Oxodecanoyl-[acp]. Octanoyl-[acp] + Malonyl-[acyl-carrier protein] <=> 3-Oxodecanoyl-[acp] + CO2 + Acyl-carrier protein (R04960, EC 2.3.1.179, 2.3.1.85). Catalysed by fatty acid synthase, animal type: FASN; 3-oxoacyl-[acyl-carrier-protein] synthase II: OXSM.
14. 3-Oxodecanoyl-[acp] <=> (3R)-3-Hydroxydecanoyl-[acyl-carrier protein]. (3R)-3-Hydroxydecanoyl-[acyl-carrier protein] + NADP+ <=> 3-Oxodecanoyl-[acp] + NADPH (R04534, EC 2.3.1.85, 1.1.1.-). Catalysed by fatty acid synthase, animal type: FASN; carbonyl reductase 4 / 3-oxoacyl-[acyl-carrier protein] reductase beta subunit: CBR4.
15. (3R)-3-Hydroxydecanoyl-[acyl-carrier protein] <=> trans-Dec-2-enoyl-[acp]. (3R)-3-Hydroxydecanoyl-[acyl-carrier protein] <=> trans-Dec-2-enoyl-[acp] + H2O (R04535, EC 2.3.1.85, 4.2.1.-). Catalysed by fatty acid synthase, animal type: FASN; 3-hydroxyacyl-thioester dehydratase, animal type: HTD2.
16. trans-Dec-2-enoyl-[acp] <=> Decanoyl-[acp]. Decanoyl-[acp] + NADP+ <=> trans-Dec-2-enoyl-[acp] + NADPH + H+ (R04962, EC 2.3.1.85, 1.3.1.-). Catalysed by fatty acid synthase, animal type: FASN; mitochondrial enoyl-[acyl-carrier protein] reductase / trans-2-enoyl-CoA reductase: MECR.
17. Decanoyl-[acp] + Malonyl-[acyl-carrier protein] <=> 3-Oxododecanoyl-[acp]. Decanoyl-[acp] + Malonyl-[acyl-carrier protein] <=> 3-Oxododecanoyl-[acp] + CO2 + Acyl-carrier protein (R04963, EC 2.3.1.179, 2.3.1.85). Catalysed by fatty acid synthase, animal type: FASN; 3-oxoacyl-[acyl-carrier-protein] synthase II: OXSM.
18. 3-Oxododecanoyl-[acp] <=> (3R)-3-Hydroxydodecanoyl-[acyl-carrier protein]. (3R)-3-Hydroxydodecanoyl-[acyl-carrier protein] + NADP+ <=> 3-Oxododecanoyl-[acp] + NADPH + H+ (R04964, EC 2.3.1.85, 1.1.1.-). Catalysed by fatty acid synthase, animal type: FASN; carbonyl reductase 4 / 3-oxoacyl-[acyl-carrier protein] reductase beta subunit: CBR4.
19. (3R)-3-Hydroxydodecanoyl-[acyl-carrier protein] <=> trans-Dodec-2-enoyl-[acp]. (3R)-3-Hydroxydodecanoyl-[acyl-carrier protein] <=> trans-Dodec-2-enoyl-[acp] + H2O (R04965, EC 2.3.1.85, 4.2.1.-). Catalysed by fatty acid synthase, animal type: FASN; 3-hydroxyacyl-thioester dehydratase, animal type: HTD2.
20. trans-Dodec-2-enoyl-[acp] <=> Dodecanoyl-[acyl-carrier protein]. Dodecanoyl-[acyl-carrier protein] + NADP+ <=> trans-Dodec-2-enoyl-[acp] + NADPH + H+ (R04725, EC 2.3.1.85, 1.3.1.-). Catalysed by fatty acid synthase, animal type: FASN; mitochondrial enoyl-[acyl-carrier protein] reductase / trans-2-enoyl-CoA reductase: MECR.
21. Dodecanoyl-[acyl-carrier protein] + Malonyl-[acyl-carrier protein] <=> 3-Oxotetradecanoyl-[acp]. Dodecanoyl-[acyl-carrier protein] + Malonyl-[acyl-carrier protein] <=> 3-Oxotetradecanoyl-[acp] + CO2 + Acyl-carrier protein (R04726, EC 2.3.1.179, 2.3.1.85). Catalysed by fatty acid synthase, animal type: FASN; 3-oxoacyl-[acyl-carrier-protein] synthase II: OXSM.
22. 3-Oxotetradecanoyl-[acp] <=> (3R)-3-Hydroxytetradecanoyl-[acyl-carrier protein]. (3R)-3-Hydroxytetradecanoyl-[acyl-carrier protein] + NADP+ <=> 3-Oxotetradecanoyl-[acp] + NADPH + H+ (R04566, EC 2.3.1.85, 1.1.1.-). Catalysed by fatty acid synthase, animal type: FASN; carbonyl reductase 4 / 3-oxoacyl-[acyl-carrier protein] reductase beta subunit: CBR4.
23. (3R)-3-Hydroxytetradecanoyl-[acyl-carrier protein] <=> trans-Tetradec-2-enoyl-[acp]. (3R)-3-Hydroxytetradecanoyl-[acyl-carrier protein] <=> trans-Tetradec-2-enoyl-[acp] + H2O (R04568, EC 2.3.1.85, 4.2.1.-). Catalysed by fatty acid synthase, animal type: FASN; 3-hydroxyacyl-thioester dehydratase, animal type: HTD2.
24. trans-Tetradec-2-enoyl-[acp] <=> Tetradecanoyl-[acp]. Tetradecanoyl-[acp] + NADP+ <=> trans-Tetradec-2-enoyl-[acp] + NADPH + H+ (R04967, EC 2.3.1.85, 1.3.1.-). Catalysed by fatty acid synthase, animal type: FASN; mitochondrial enoyl-[acyl-carrier protein] reductase / trans-2-enoyl-CoA reductase: MECR.
25. Tetradecanoyl-[acp] + Malonyl-[acyl-carrier protein] <=> 3-Oxohexadecanoyl-[acp]. Tetradecanoyl-[acp] + Malonyl-[acyl-carrier protein] <=> 3-Oxohexadecanoyl-[acp] + CO2 + Acyl-carrier protein (R04968, EC 2.3.1.179, 2.3.1.85). Catalysed by fatty acid synthase, animal type: FASN; 3-oxoacyl-[acyl-carrier-protein] synthase II: OXSM.
26. 3-Oxohexadecanoyl-[acp] <=> (3R)-3-Hydroxypalmitoyl-[acyl-carrier protein]. (3R)-3-Hydroxypalmitoyl-[acyl-carrier protein] + NADP+ <=> 3-Oxohexadecanoyl-[acp] + NADPH + H+ (R04543, EC 2.3.1.85, 1.1.1.-). Catalysed by fatty acid synthase, animal type: FASN; carbonyl reductase 4 / 3-oxoacyl-[acyl-carrier protein] reductase beta subunit: CBR4.
27. (3R)-3-Hydroxypalmitoyl-[acyl-carrier protein] <=> trans-Hexadec-2-enoyl-[acp]. (3R)-3-Hydroxypalmitoyl-[acyl-carrier protein] <=> trans-Hexadec-2-enoyl-[acp] + H2O (R04544, EC 2.3.1.85, 4.2.1.-). Catalysed by fatty acid synthase, animal type: FASN; 3-hydroxyacyl-thioester dehydratase, animal type: HTD2.
28. trans-Hexadec-2-enoyl-[acp] <=> Hexadecanoyl-[acp]. Hexadecanoyl-[acp] + NADP+ <=> trans-Hexadec-2-enoyl-[acp] + NADPH + H+ (R04970, EC 2.3.1.85, 1.3.1.-). Catalysed by fatty acid synthase, animal type: FASN; mitochondrial enoyl-[acyl-carrier protein] reductase / trans-2-enoyl-CoA reductase: MECR.

[beta-Oxidation (module M00087, complete in this genome)]
1. Palmitoyl-CoA <=> trans-Hexadec-2-enoyl-CoA. Palmitoyl-CoA + FAD <=> trans-Hexadec-2-enoyl-CoA + FADH2 (R01279, EC 1.3.3.6, 1.3.8.7, 1.3.8.8, 1.3.8.9). Catalysed by acyl-CoA oxidase: ACOX1 (119842730), ACOX3 (119854519); acyl-CoA dehydrogenase: ACADM (119860198); long-chain-acyl-CoA dehydrogenase: ACADL (119863825); very long chain acyl-CoA dehydrogenase: 119849363, 119861618, 122457698.
2. trans-Hexadec-2-enoyl-CoA <=> (S)-3-Hydroxyhexadecanoyl-CoA. (S)-3-Hydroxyhexadecanoyl-CoA <=> trans-Hexadec-2-enoyl-CoA + H2O (R04738, EC 4.2.1.17). Catalysed by enoyl-CoA hydratase: ECHS1 (119858662); enoyl-CoA hydratase / 3-hydroxyacyl-CoA dehydrogenase / 3,2-trans-enoyl-CoA isomerase: EHHADH (119861746); enoyl-CoA hydratase / long-chain 3-hydroxyacyl-CoA dehydrogenase: HADHA (119852599).
3. (S)-3-Hydroxyhexadecanoyl-CoA <=> 3-Oxopalmitoyl-CoA. (S)-3-Hydroxyhexadecanoyl-CoA + NAD+ <=> 3-Oxopalmitoyl-CoA + NADH + H+ (R04737, EC 1.1.1.211, 1.1.1.35). Catalysed by 3-hydroxyacyl-CoA dehydrogenase: HADH (119854350); enoyl-CoA hydratase / 3-hydroxyacyl-CoA dehydrogenase / 3,2-trans-enoyl-CoA isomerase: EHHADH; enoyl-CoA hydratase / long-chain 3-hydroxyacyl-CoA dehydrogenase: HADHA.
4. 3-Oxopalmitoyl-CoA <=> Tetradecanoyl-CoA + Acetyl-CoA. Tetradecanoyl-CoA + Acetyl-CoA <=> CoA + 3-Oxopalmitoyl-CoA (R03991, EC 2.3.1.16). Catalysed by acetyl-CoA acyltransferase 2: ACAA2 (119855505); acetyl-CoA acyltransferase: HADHB (119852600); acetyl-CoA acyltransferase 1: ACAA1 (119850363).
5. Tetradecanoyl-CoA <=> trans-Tetradec-2-enoyl-CoA. Tetradecanoyl-CoA + FAD <=> trans-Tetradec-2-enoyl-CoA + FADH2 (R03990, EC 1.3.3.6, 1.3.8.7, 1.3.8.8, 1.3.8.9). Catalysed by acyl-CoA oxidase: ACOX1, ACOX3; acyl-CoA dehydrogenase: ACADM; long-chain-acyl-CoA dehydrogenase: ACADL; very long chain acyl-CoA dehydrogenase: 119849363, 119861618, 122457698.
6. trans-Tetradec-2-enoyl-CoA <=> (S)-3-Hydroxytetradecanoyl-CoA. (S)-3-Hydroxytetradecanoyl-CoA <=> trans-Tetradec-2-enoyl-CoA + H2O (R04740, EC 4.2.1.17). Catalysed by enoyl-CoA hydratase: ECHS1; enoyl-CoA hydratase / 3-hydroxyacyl-CoA dehydrogenase / 3,2-trans-enoyl-CoA isomerase: EHHADH; enoyl-CoA hydratase / long-chain 3-hydroxyacyl-CoA dehydrogenase: HADHA.
7. (S)-3-Hydroxytetradecanoyl-CoA <=> 3-Oxotetradecanoyl-CoA. (S)-3-Hydroxytetradecanoyl-CoA + NAD+ <=> 3-Oxotetradecanoyl-CoA + NADH (R04739, EC 1.1.1.211, 1.1.1.35). Catalysed by 3-hydroxyacyl-CoA dehydrogenase: HADH; enoyl-CoA hydratase / 3-hydroxyacyl-CoA dehydrogenase / 3,2-trans-enoyl-CoA isomerase: EHHADH; enoyl-CoA hydratase / long-chain 3-hydroxyacyl-CoA dehydrogenase: HADHA.
8. 3-Oxotetradecanoyl-CoA <=> Lauroyl-CoA + Acetyl-CoA. Lauroyl-CoA + Acetyl-CoA <=> CoA + 3-Oxotetradecanoyl-CoA (R03858, EC 2.3.1.16). Catalysed by acetyl-CoA acyltransferase 2: ACAA2; acetyl-CoA acyltransferase: HADHB; acetyl-CoA acyltransferase 1: ACAA1.
9. Lauroyl-CoA <=> 2-trans-Dodecenoyl-CoA. Lauroyl-CoA + FAD <=> 2-trans-Dodecenoyl-CoA + FADH2 (R03857, EC 1.3.3.6, 1.3.8.7, 1.3.8.8). Catalysed by acyl-CoA oxidase: ACOX1, ACOX3; acyl-CoA dehydrogenase: ACADM; long-chain-acyl-CoA dehydrogenase: ACADL.
10. 2-trans-Dodecenoyl-CoA <=> (S)-3-Hydroxydodecanoyl-CoA. (S)-3-Hydroxydodecanoyl-CoA <=> 2-trans-Dodecenoyl-CoA + H2O (R04170, EC 4.2.1.17). Catalysed by enoyl-CoA hydratase: ECHS1; enoyl-CoA hydratase / 3-hydroxyacyl-CoA dehydrogenase / 3,2-trans-enoyl-CoA isomerase: EHHADH; enoyl-CoA hydratase / long-chain 3-hydroxyacyl-CoA dehydrogenase: HADHA.
11. (S)-3-Hydroxydodecanoyl-CoA <=> 3-Oxododecanoyl-CoA. (S)-3-Hydroxydodecanoyl-CoA + NAD+ <=> 3-Oxododecanoyl-CoA + NADH + H+ (R04741, EC 1.1.1.211, 1.1.1.35). Catalysed by 3-hydroxyacyl-CoA dehydrogenase: HADH; enoyl-CoA hydratase / 3-hydroxyacyl-CoA dehydrogenase / 3,2-trans-enoyl-CoA isomerase: EHHADH; enoyl-CoA hydratase / long-chain 3-hydroxyacyl-CoA dehydrogenase: HADHA.
12. 3-Oxododecanoyl-CoA <=> Decanoyl-CoA + Acetyl-CoA. Decanoyl-CoA + Acetyl-CoA <=> CoA + 3-Oxododecanoyl-CoA (R04742, EC 2.3.1.16). Catalysed by acetyl-CoA acyltransferase 2: ACAA2; acetyl-CoA acyltransferase: HADHB; acetyl-CoA acyltransferase 1: ACAA1.
13. Decanoyl-CoA <=> trans-Dec-2-enoyl-CoA. Decanoyl-CoA + FAD <=> trans-Dec-2-enoyl-CoA + FADH2 (R04754, EC 1.3.3.6, 1.3.8.7, 1.3.8.8). Catalysed by acyl-CoA oxidase: ACOX1, ACOX3; acyl-CoA dehydrogenase: ACADM; long-chain-acyl-CoA dehydrogenase: ACADL.
14. trans-Dec-2-enoyl-CoA <=> (S)-Hydroxydecanoyl-CoA. (S)-Hydroxydecanoyl-CoA <=> trans-Dec-2-enoyl-CoA + H2O (R04744, EC 4.2.1.17). Catalysed by enoyl-CoA hydratase: ECHS1; enoyl-CoA hydratase / 3-hydroxyacyl-CoA dehydrogenase / 3,2-trans-enoyl-CoA isomerase: EHHADH; enoyl-CoA hydratase / long-chain 3-hydroxyacyl-CoA dehydrogenase: HADHA.
15. (S)-Hydroxydecanoyl-CoA <=> 3-Oxodecanoyl-CoA. (S)-Hydroxydecanoyl-CoA + NAD+ <=> 3-Oxodecanoyl-CoA + NADH + H+ (R04743, EC 1.1.1.211, 1.1.1.35). Catalysed by 3-hydroxyacyl-CoA dehydrogenase: HADH; enoyl-CoA hydratase / 3-hydroxyacyl-CoA dehydrogenase / 3,2-trans-enoyl-CoA isomerase: EHHADH; enoyl-CoA hydratase / long-chain 3-hydroxyacyl-CoA dehydrogenase: HADHA.
16. 3-Oxodecanoyl-CoA <=> Octanoyl-CoA + Acetyl-CoA. Octanoyl-CoA + Acetyl-CoA <=> CoA + 3-Oxodecanoyl-CoA (R03778, EC 2.3.1.16). Catalysed by acetyl-CoA acyltransferase 2: ACAA2; acetyl-CoA acyltransferase: HADHB; acetyl-CoA acyltransferase 1: ACAA1.
17. Octanoyl-CoA <=> trans-Oct-2-enoyl-CoA. Octanoyl-CoA + FAD <=> trans-Oct-2-enoyl-CoA + FADH2 (R03777, EC 1.3.3.6, 1.3.8.7, 1.3.8.8). Catalysed by acyl-CoA oxidase: ACOX1, ACOX3; acyl-CoA dehydrogenase: ACADM; long-chain-acyl-CoA dehydrogenase: ACADL.
18. trans-Oct-2-enoyl-CoA <=> (S)-3-Hydroxyoctanoyl-CoA. (S)-3-Hydroxyoctanoyl-CoA <=> trans-Oct-2-enoyl-CoA + H2O (R04746, EC 4.2.1.17). Catalysed by enoyl-CoA hydratase: ECHS1; enoyl-CoA hydratase / 3-hydroxyacyl-CoA dehydrogenase / 3,2-trans-enoyl-CoA isomerase: EHHADH; enoyl-CoA hydratase / long-chain 3-hydroxyacyl-CoA dehydrogenase: HADHA.
19. (S)-3-Hydroxyoctanoyl-CoA <=> 3-Oxooctanoyl-CoA. (S)-3-Hydroxyoctanoyl-CoA + NAD+ <=> 3-Oxooctanoyl-CoA + NADH + H+ (R04745, EC 1.1.1.211, 1.1.1.35). Catalysed by 3-hydroxyacyl-CoA dehydrogenase: HADH; enoyl-CoA hydratase / 3-hydroxyacyl-CoA dehydrogenase / 3,2-trans-enoyl-CoA isomerase: EHHADH; enoyl-CoA hydratase / long-chain 3-hydroxyacyl-CoA dehydrogenase: HADHA.
20. 3-Oxooctanoyl-CoA <=> Hexanoyl-CoA + Acetyl-CoA. Hexanoyl-CoA + Acetyl-CoA <=> CoA + 3-Oxooctanoyl-CoA (R04747, EC 2.3.1.16). Catalysed by acetyl-CoA acyltransferase 2: ACAA2; acetyl-CoA acyltransferase: HADHB; acetyl-CoA acyltransferase 1: ACAA1.
21. Hexanoyl-CoA <=> trans-Hex-2-enoyl-CoA. Hexanoyl-CoA + FAD <=> trans-Hex-2-enoyl-CoA + FADH2 (R04751, EC 1.3.3.6, 1.3.8.1, 1.3.8.5, 1.3.8.7, 1.3.8.8). Catalysed by acyl-CoA oxidase: ACOX1, ACOX3; butyryl-CoA dehydrogenase: ACADS (119843499); acyl-CoA dehydrogenase: ACADM; long-chain-acyl-CoA dehydrogenase: ACADL; short-chain 2-methylacyl-CoA dehydrogenase: ACADSB (119858353).
22. trans-Hex-2-enoyl-CoA <=> (S)-Hydroxyhexanoyl-CoA. (S)-Hydroxyhexanoyl-CoA <=> trans-Hex-2-enoyl-CoA + H2O (R04749, EC 4.2.1.17). Catalysed by enoyl-CoA hydratase: ECHS1; enoyl-CoA hydratase / 3-hydroxyacyl-CoA dehydrogenase / 3,2-trans-enoyl-CoA isomerase: EHHADH; enoyl-CoA hydratase / long-chain 3-hydroxyacyl-CoA dehydrogenase: HADHA.
23. (S)-Hydroxyhexanoyl-CoA <=> 3-Oxohexanoyl-CoA. (S)-Hydroxyhexanoyl-CoA + NAD+ <=> 3-Oxohexanoyl-CoA + NADH + H+ (R04748, EC 1.1.1.211, 1.1.1.35). Catalysed by 3-hydroxyacyl-CoA dehydrogenase: HADH; enoyl-CoA hydratase / 3-hydroxyacyl-CoA dehydrogenase / 3,2-trans-enoyl-CoA isomerase: EHHADH; enoyl-CoA hydratase / long-chain 3-hydroxyacyl-CoA dehydrogenase: HADHA.
24. 3-Oxohexanoyl-CoA <=> Butanoyl-CoA + Acetyl-CoA. Acetyl-CoA + Butanoyl-CoA <=> CoA + 3-Oxohexanoyl-CoA (R01177, EC 2.3.1.16, 2.3.1.9). Catalysed by acetyl-CoA C-acetyltransferase: ACAT1 (119846144), ACAT2 (119852578); acetyl-CoA acyltransferase 2: ACAA2; acetyl-CoA acyltransferase: HADHB; acetyl-CoA acyltransferase 1: ACAA1.
25. Butanoyl-CoA <=> Crotonoyl-CoA. Butanoyl-CoA + FAD <=> FADH2 + Crotonoyl-CoA (R01175, EC 1.3.3.6, 1.3.8.1, 1.3.8.7). Catalysed by acyl-CoA oxidase: ACOX1, ACOX3; butyryl-CoA dehydrogenase: ACADS; acyl-CoA dehydrogenase: ACADM; short-chain 2-methylacyl-CoA dehydrogenase: ACADSB.
26. Crotonoyl-CoA <=> (S)-3-Hydroxybutanoyl-CoA. (S)-3-Hydroxybutanoyl-CoA <=> Crotonoyl-CoA + H2O (R03026, EC 4.2.1.17). Catalysed by enoyl-CoA hydratase: ECHS1; enoyl-CoA hydratase / 3-hydroxyacyl-CoA dehydrogenase / 3,2-trans-enoyl-CoA isomerase: EHHADH; enoyl-CoA hydratase / long-chain 3-hydroxyacyl-CoA dehydrogenase: HADHA.
27. (S)-3-Hydroxybutanoyl-CoA <=> Acetoacetyl-CoA. (S)-3-Hydroxybutanoyl-CoA + NAD+ <=> Acetoacetyl-CoA + NADH + H+ (R01975, EC 1.1.1.35). Catalysed by 3-hydroxyacyl-CoA dehydrogenase: HADH; enoyl-CoA hydratase / 3-hydroxyacyl-CoA dehydrogenase / 3,2-trans-enoyl-CoA isomerase: EHHADH.
28. Acetoacetyl-CoA <=> Acetyl-CoA. 2 Acetyl-CoA <=> CoA + Acetoacetyl-CoA (R00238, EC 2.3.1.16, 2.3.1.9). Catalysed by acetyl-CoA C-acetyltransferase: ACAT1, ACAT2; acetyl-CoA acyltransferase 2: ACAA2; acetyl-CoA acyltransferase: HADHB; acetyl-CoA acyltransferase 1: ACAA1.

[Fatty acid elongation in mitochondria (module M00085, complete in this genome)]
1. Acyl-CoA + Acetyl-CoA => 3-Oxoacyl-CoA. Acyl-CoA + Acetyl-CoA <=> CoA + 3-Oxoacyl-CoA (R00391, EC 2.3.1.16). Catalysed by acetyl-CoA acyltransferase 2: ACAA2; acetyl-CoA acyltransferase: HADHB.
2. 3-Oxoacyl-CoA => (3S)-3-Hydroxyacyl-CoA. (3S)-3-Hydroxyacyl-CoA + NAD+ <=> 3-Oxoacyl-CoA + NADH + H+ (R01778, EC 1.1.1.211, 1.1.1.35). Catalysed by 3-hydroxyacyl-CoA dehydrogenase: HADH; enoyl-CoA hydratase / long-chain 3-hydroxyacyl-CoA dehydrogenase: HADHA.
3. (3S)-3-Hydroxyacyl-CoA => trans-2,3-Dehydroacyl-CoA. (3S)-3-Hydroxyacyl-CoA <=> trans-2,3-Dehydroacyl-CoA + H2O (R02685, EC 4.2.1.17). Catalysed by enoyl-CoA hydratase: ECHS1; enoyl-CoA hydratase / long-chain 3-hydroxyacyl-CoA dehydrogenase: HADHA.
4. trans-2,3-Dehydroacyl-CoA => Acyl-CoA. Acyl-CoA + NADP+ <=> trans-2,3-Dehydroacyl-CoA + NADPH + H+ (R07162, EC 1.3.1.38). Catalysed by mitochondrial enoyl-[acyl-carrier protein] reductase / trans-2-enoyl-CoA reductase: MECR.
5. From the substrate of step 1: Butanoyl-CoA + Acetyl-CoA <=> 3-Oxohexanoyl-CoA. Reaction R01177 (ACAT1, ACAT2, ACAA2, HADHB, ACAA1), as in step 24 of module M00087.
6. 3-Oxohexanoyl-CoA <=> (S)-Hydroxyhexanoyl-CoA. Reaction R04748 (HADH, EHHADH, HADHA), as in step 23 of module M00087.
7. (S)-Hydroxyhexanoyl-CoA <=> trans-Hex-2-enoyl-CoA. Reaction R04749 (ECHS1, EHHADH, HADHA), as in step 22 of module M00087.
8. trans-Hex-2-enoyl-CoA <=> Hexanoyl-CoA. trans-Hex-2-enoyl-CoA + NADPH + H+ <=> Hexanoyl-CoA + NADP+ (R06985, EC 1.3.1.38). Catalysed by mitochondrial enoyl-[acyl-carrier protein] reductase / trans-2-enoyl-CoA reductase: MECR.
9. Hexanoyl-CoA + Acetyl-CoA <=> 3-Oxooctanoyl-CoA. Reaction R04747 (ACAA2, HADHB, ACAA1), as in step 20 of module M00087.
10. 3-Oxooctanoyl-CoA <=> (S)-3-Hydroxyoctanoyl-CoA. Reaction R04745 (HADH, EHHADH, HADHA), as in step 19 of module M00087.
11. (S)-3-Hydroxyoctanoyl-CoA <=> trans-Oct-2-enoyl-CoA. Reaction R04746 (ECHS1, EHHADH, HADHA), as in step 18 of module M00087.
12. trans-Oct-2-enoyl-CoA <=> Octanoyl-CoA. Octanoyl-CoA + NADP+ <=> trans-Oct-2-enoyl-CoA + NADPH + H+ (R03776, EC 1.3.1.38). Catalysed by mitochondrial enoyl-[acyl-carrier protein] reductase / trans-2-enoyl-CoA reductase: MECR.
13. Octanoyl-CoA + Acetyl-CoA <=> 3-Oxodecanoyl-CoA. Reaction R03778 (ACAA2, HADHB, ACAA1), as in step 16 of module M00087.
14. 3-Oxodecanoyl-CoA <=> (S)-Hydroxydecanoyl-CoA. Reaction R04743 (HADH, EHHADH, HADHA), as in step 15 of module M00087.
15. (S)-Hydroxydecanoyl-CoA <=> trans-Dec-2-enoyl-CoA. Reaction R04744 (ECHS1, EHHADH, HADHA), as in step 14 of module M00087.
16. trans-Dec-2-enoyl-CoA <=> Decanoyl-CoA. Decanoyl-CoA + NADP+ <=> trans-Dec-2-enoyl-CoA + NADPH + H+ (R04753, EC 1.3.1.38). Catalysed by mitochondrial enoyl-[acyl-carrier protein] reductase / trans-2-enoyl-CoA reductase: MECR.
17. Decanoyl-CoA + Acetyl-CoA <=> 3-Oxododecanoyl-CoA. Reaction R04742 (ACAA2, HADHB, ACAA1), as in step 12 of module M00087.
18. 3-Oxododecanoyl-CoA <=> (S)-3-Hydroxydodecanoyl-CoA. Reaction R04741 (HADH, EHHADH, HADHA), as in step 11 of module M00087.
19. (S)-3-Hydroxydodecanoyl-CoA <=> 2-trans-Dodecenoyl-CoA. Reaction R04170 (ECHS1, EHHADH, HADHA), as in step 10 of module M00087.
20. 2-trans-Dodecenoyl-CoA <=> Lauroyl-CoA. Lauroyl-CoA + NADP+ <=> 2-trans-Dodecenoyl-CoA + NADPH + H+ (R03856, EC 1.3.1.38). Catalysed by mitochondrial enoyl-[acyl-carrier protein] reductase / trans-2-enoyl-CoA reductase: MECR.
21. Lauroyl-CoA + Acetyl-CoA <=> 3-Oxotetradecanoyl-CoA. Reaction R03858 (ACAA2, HADHB, ACAA1), as in step 8 of module M00087.
22. 3-Oxotetradecanoyl-CoA <=> (S)-3-Hydroxytetradecanoyl-CoA. Reaction R04739 (HADH, EHHADH, HADHA), as in step 7 of module M00087.
23. (S)-3-Hydroxytetradecanoyl-CoA <=> trans-Tetradec-2-enoyl-CoA. Reaction R04740 (ECHS1, EHHADH, HADHA), as in step 6 of module M00087.
24. trans-Tetradec-2-enoyl-CoA <=> Tetradecanoyl-CoA. Tetradecanoyl-CoA + NADP+ <=> trans-Tetradec-2-enoyl-CoA + NADPH + H+ (R03989, EC 1.3.1.38). Catalysed by mitochondrial enoyl-[acyl-carrier protein] reductase / trans-2-enoyl-CoA reductase: MECR.
25. Tetradecanoyl-CoA + Acetyl-CoA <=> 3-Oxopalmitoyl-CoA. Reaction R03991 (ACAA2, HADHB, ACAA1), as in step 4 of module M00087.
26. 3-Oxopalmitoyl-CoA <=> (S)-3-Hydroxyhexadecanoyl-CoA. Reaction R04737 (HADH, EHHADH, HADHA), as in step 3 of module M00087.
27. (S)-3-Hydroxyhexadecanoyl-CoA <=> trans-Hexadec-2-enoyl-CoA. Reaction R04738 (ECHS1, EHHADH, HADHA), as in step 2 of module M00087.
28. trans-Hexadec-2-enoyl-CoA <=> Palmitoyl-CoA. Palmitoyl-CoA + NADP+ <=> trans-Hexadec-2-enoyl-CoA + NADPH + H+ (R01278, EC 1.3.1.38). Catalysed by mitochondrial enoyl-[acyl-carrier protein] reductase / trans-2-enoyl-CoA reductase: MECR.

[Cholesterol biosynthesis, FPP => cholesterol (module M00101, complete in this genome)]
1. trans,trans-Farnesyl diphosphate <=> Presqualene diphosphate. 2 trans,trans-Farnesyl diphosphate <=> Diphosphate + Presqualene diphosphate (R00702, EC 2.5.1.21). Catalysed by farnesyl-diphosphate farnesyltransferase: 119853480.
2. Presqualene diphosphate <=> Squalene. Presqualene diphosphate + NADPH + H+ <=> Diphosphate + Squalene + NADP+ (R02872, EC 2.5.1.21). Catalysed by farnesyl-diphosphate farnesyltransferase: 119853480.
3. Squalene <=> (S)-2,3-Epoxysqualene. Squalene + Oxygen + [Reduced NADPH---hemoprotein reductase] <=> (S)-2,3-Epoxysqualene + [Oxidized NADPH---hemoprotein reductase] + H2O (R02874, EC 1.14.14.17). Catalysed by squalene monooxygenase: SQLE (119852215).
4. (S)-2,3-Epoxysqualene <=> Lanosterol (R03199, EC 5.4.99.7). Catalysed by lanosterol synthase: LSS (119863738).
5. Lanosterol <=> 4,4-Dimethyl-5alpha-cholesta-8,14,24-trien-3beta-ol. Lanosterol + 3 [Reduced NADPH---hemoprotein reductase] + 3 Oxygen <=> 4,4-Dimethyl-5alpha-cholesta-8,14,24-trien-3beta-ol + Formate + 3 [Oxidized NADPH---hemoprotein reductase] + 4 H2O (R05640, EC 1.14.14.154). Catalysed by sterol 14alpha-demethylase: 119851586.
6. 4,4-Dimethyl-5alpha-cholesta-8,14,24-trien-3beta-ol <=> 14-Demethyllanosterol. 14-Demethyllanosterol + NADP+ <=> 4,4-Dimethyl-5alpha-cholesta-8,14,24-trien-3beta-ol + NADPH + H+ (R05639, EC 1.3.1.70). Catalysed by Delta14-sterol reductase: TM7SF2 (119858898); Delta14-sterol reductase (lamin-B receptor): LBR (119853166).
7. 14-Demethyllanosterol <=> 4alpha-Methylzymosterol-4-carboxylate. 14-Demethyllanosterol + 6 Ferrocytochrome b5 + 3 Oxygen + 6 H+ <=> 4alpha-Methylzymosterol-4-carboxylate + 6 Ferricytochrome b5 + 4 H2O (R07509, EC 1.14.18.9). Catalysed by methylsterol monooxygenase: MSMO1 (119855221).
8. 4alpha-Methylzymosterol-4-carboxylate <=> 3-Keto-4-methylzymosterol. 4alpha-Methylzymosterol-4-carboxylate + NADP+ <=> 3-Keto-4-methylzymosterol + NADPH + H+ + CO2 (R07494, EC 1.1.1.170). Catalysed by sterol-4alpha-carboxylate 3-dehydrogenase (decarboxylating): NSDHL (119861408).
9. 3-Keto-4-methylzymosterol <=> 4alpha-Methylzymosterol. 3-Keto-4-methylzymosterol + NADPH + H+ <=> 4alpha-Methylzymosterol + NADP+ (R07495, EC 1.1.1.270). Catalysed by 17beta-estradiol 17-dehydrogenase / 3beta-hydroxysteroid 3-dehydrogenase: HSD17B7 (119860497).
10. 4alpha-Methylzymosterol <=> 4alpha-Carboxy-5alpha-cholesta-8,24-dien-3beta-ol. 4alpha-Methylzymosterol + 6 Ferrocytochrome b5 + 3 Oxygen + 6 H+ <=> 4alpha-Carboxy-5alpha-cholesta-8,24-dien-3beta-ol + 6 Ferricytochrome b5 + 4 H2O (R12403, EC 1.14.18.9). Catalysed by methylsterol monooxygenase: MSMO1.
11. 4alpha-Carboxy-5alpha-cholesta-8,24-dien-3beta-ol <=> Zymosterone. 4alpha-Carboxy-5alpha-cholesta-8,24-dien-3beta-ol + NADP+ <=> Zymosterone + NADPH + H+ + CO2 (R12404, EC 1.1.1.170). Catalysed by sterol-4alpha-carboxylate 3-dehydrogenase (decarboxylating): NSDHL.
12. Zymosterone <=> Zymosterol. Zymosterone + NADPH + H+ <=> Zymosterol + NADP+ (R12405, EC 1.1.1.270). Catalysed by 17beta-estradiol 17-dehydrogenase / 3beta-hydroxysteroid 3-dehydrogenase: HSD17B7.
13. Zymosterol <=> 5alpha-Cholest-8-en-3beta-ol. Zymosterol + NADPH + H+ <=> 5alpha-Cholest-8-en-3beta-ol + NADP+ (R07498, EC 1.3.1.72). Catalysed by Delta24-sterol reductase: DHCR24 (119860760).
14. 5alpha-Cholest-8-en-3beta-ol <=> Lathosterol. Lathosterol <=> 5alpha-Cholest-8-en-3beta-ol (R03353, EC 5.3.3.5). Catalysed by cholestenol Delta-isomerase: EBP (119847010).
15. Lathosterol <=> 7-Dehydrocholesterol. Lathosterol + 2 Ferrocytochrome b5 + Oxygen + 2 H+ <=> 7-Dehydrocholesterol + 2 Ferricytochrome b5 + 2 H2O (R07215, EC 1.14.19.20). Catalysed by Delta7-sterol 5-desaturase: SC5D (119846596).
16. 7-Dehydrocholesterol <=> Cholesterol. Cholesterol + NAD+ <=> 7-Dehydrocholesterol + NADH + H+ (R01451, EC 1.3.1.21). Catalysed by 7-dehydrocholesterol reductase: DHCR7 (119857194). Alternatively: Cholesterol + NADP+ <=> 7-Dehydrocholesterol + NADPH + H+ (R01456, EC 1.3.1.21). Catalysed by 7-dehydrocholesterol reductase: DHCR7.

[N-glycan precursor biosynthesis (module M00055, complete in this genome)]
1. Dolichyl phosphate <=> N-Acetyl-D-glucosaminyldiphosphodolichol. UDP-N-acetyl-alpha-D-glucosamine + Dolichyl phosphate <=> UMP + N-Acetyl-D-glucosaminyldiphosphodolichol (R05969, EC 2.7.8.15). Catalysed by UDP-N-acetylglucosamine--dolichyl-phosphate N-acetylglucosaminephosphotransferase: DPAGT1 (119846829).
2. N-Acetyl-D-glucosaminyldiphosphodolichol <=> N,N'-Chitobiosyldiphosphodolichol. UDP-N-acetyl-D-glucosamine + N-Acetyl-D-glucosaminyldiphosphodolichol <=> UDP + N,N'-Chitobiosyldiphosphodolichol (R05970, EC 2.4.1.141). Catalysed by beta-1,4-N-acetylglucosaminyltransferase: 119860921, 122455706; beta-1,4-N-acetylglucosaminyltransferase: ALG14 (119859835).
3. N,N'-Chitobiosyldiphosphodolichol <=> (GlcNAc)2 (Man)1 (PP-Dol)1. GDP-D-mannose + N,N'-Chitobiosyldiphosphodolichol <=> GDP + G00003 (R05972, EC 2.4.1.142). Catalysed by beta-1,4-mannosyltransferase: ALG1 (119862683).
4. (GlcNAc)2 (Man)1 (PP-Dol)1 <=> (GlcNAc)2 (Man)2 (PP-Dol)1. GDP-D-mannose + G00003 <=> GDP + G00004 (R05973, EC 2.4.1.132). Catalysed by alpha-1,3/alpha-1,6-mannosyltransferase: ALG2 (119851318).
5. (GlcNAc)2 (Man)2 (PP-Dol)1 <=> (GlcNAc)2 (Man)3 (PP-Dol)1. GDP-D-mannose + G00004 <=> GDP + G00005 (R06238, EC 2.4.1.257). Catalysed by alpha-1,3/alpha-1,6-mannosyltransferase: ALG2.
6. (GlcNAc)2 (Man)3 (PP-Dol)1 <=> (GlcNAc)2 (Man)4 (PP-Dol)1. G00005 + GDP-D-mannose <=> G10526 + GDP (R06127, EC 2.4.1.131). Catalysed by alpha-1,2-mannosyltransferase: ALG11 (119842301).
7. (GlcNAc)2 (Man)4 (PP-Dol)1 <=> (GlcNAc)2 (Man)5 (PP-Dol)1. G10526 + GDP-D-mannose <=> G00006 + GDP (R06128, EC 2.4.1.131). Catalysed by alpha-1,2-mannosyltransferase: ALG11.
8. (GlcNAc)2 (Man)5 (PP-Dol)1 <=> (GlcNAc)2 (Man)6 (PP-Dol)1. Dolichyl phosphate D-mannose + G00006 <=> Dolichyl phosphate + G10595 (R06258, EC 2.4.1.258). Catalysed by alpha-1,3-mannosyltransferase: ALG3 (119861701).
9. (GlcNAc)2 (Man)6 (PP-Dol)1 <=> (GlcNAc)2 (Man)7 (PP-Dol)1. Dolichyl phosphate D-mannose + G10595 <=> Dolichyl phosphate + G10596 (R06259, EC 2.4.1.259). Catalysed by alpha-1,2-mannosyltransferase: ALG9 (119846742).
10. (GlcNAc)2 (Man)7 (PP-Dol)1 <=> (GlcNAc)2 (Man)8 (PP-Dol)1. Dolichyl phosphate D-mannose + G10596 <=> Dolichyl phosphate + G10597 (R06260, EC 2.4.1.260). Catalysed by alpha-1,6-mannosyltransferase: ALG12 (119862481).
11. (GlcNAc)2 (Man)8 (PP-Dol)1 <=> (GlcNAc)2 (Man)9 (PP-Dol)1. Dolichyl phosphate D-mannose + G10597 <=> Dolichyl phosphate + G00007 (R06261, EC 2.4.1.261). Catalysed by alpha-1,2-mannosyltransferase: ALG9.
12. From the substrate of step 1: Dolichyl phosphate <=> Dolichyl beta-D-glucosyl phosphate. UDP-glucose + Dolichyl phosphate <=> UDP + Dolichyl beta-D-glucosyl phosphate (R01005, EC 2.4.1.117). Catalysed by dolichyl-phosphate beta-glucosyltransferase: ALG5 (119852509).
13. Dolichyl beta-D-glucosyl phosphate + (GlcNAc)2 (Man)9 (PP-Dol)1 <=> (Glc)1 (GlcNAc)2 (Man)9 (PP-Dol)1. Dolichyl D-glucosyl phosphate + G00007 <=> Dolichyl phosphate + G10598 (R06262, EC 2.4.1.267). Catalysed by alpha-1,3-glucosyltransferase: ALG6 (119859791).
14. (Glc)1 (GlcNAc)2 (Man)9 (PP-Dol)1 <=> (Glc)2 (GlcNAc)2 (Man)9 (PP-Dol)1. Dolichyl D-glucosyl phosphate + G10598 <=> Dolichyl phosphate + G10599 (R06263, EC 2.4.1.265). Catalysed by alpha-1,3-glucosyltransferase: ALG8 (119858322), 119858336.
15. (Glc)2 (GlcNAc)2 (Man)9 (PP-Dol)1 <=> (Glc)3 (GlcNAc)2 (Man)9 (PP-Dol)1. Dolichyl D-glucosyl phosphate + G10599 <=> Dolichyl phosphate + G00008 (R06264, EC 2.4.1.256). Catalysed by alpha-1,2-glucosyltransferase: 119852798.
